Cardiolipin Biosynthesis CL(i-12:0/i-17:0/a-21:0/a-17:0)[rac] (SMP0521446)

Organism: Mus musculus
Category: Metabolite Pathway / Metabolic

Summary
Cardiolipin (CL) is an important component of the inner mitochondrial membrane where it constitutes about 20% of the total lipid composition. It is essential for the optimal function of numerous enzymes that are involved in mitochondrial energy metabolism (Wikipedia). Cardiolipin biosynthesis occurs mainly in the mitochondria, but there also exists an alternative synthesis route for CDP-diacylglycerol that takes place in the endoplasmic reticulum. This second route may supplement this pathway. All membrane-localized enzymes are coloured dark green in the image. First, dihydroxyacetone phosphate (or glycerone phosphate) from glycolysis is used by the cytosolic enzyme glycerol-3-phosphate dehydrogenase [NAD(+)] to synthesize sn-glycerol 3-phosphate. Second, the mitochondrial outer membrane enzyme glycerol-3-phosphate acyltransferase esterifies an acyl-group to the sn-1 position of sn-glycerol 3-phosphate to form 1-acyl-sn-glycerol 3-phosphate (lysophosphatidic acid or LPA). Third, the enzyme 1-acyl-sn-glycerol-3-phosphate acyltransferase converts LPA into phosphatidic acid (PA or 1,2-diacyl-sn-glycerol 3-phosphate) by esterifying an acyl-group to the sn-2 position of the glycerol backbone. PA is then transferred to the inner mitochondrial membrane to continue cardiolipin synthesis. Fourth, magnesium-dependent phosphatidate cytidylyltransferase catalyzes the conversion of PA into CDP-diacylglycerol. Fifth, CDP-diacylglycerol--glycerol-3-phosphate 3-phosphatidyltransferase synthesizes phosphatidylglycerophosphate (PGP). Sixth, phosphatidylglycerophosphatase and protein-tyrosine phosphatase dephosphorylates PGP to form phosphatidylglycerol (PG). Last, cardiolipin synthase catalyzes the synthesis of cardiolipin by transferring a phosphatidyl group from a second CDP-diacylglycerol to PG. It requires a divalent metal cation cofactor.

Reactions among these elements
1. Dihydroxyacetone phosphate + NADH => Glycerol 3-phosphate + NAD; catalysed by Glycerol-3-phosphate dehydrogenase [NAD(+)], cytoplasmic (Gpd1)
2. Isododecanoyl-CoA + Glycerol 3-phosphate => Coenzyme A + LysoPA(i-12:0/0:0); catalysed by Glycerol-3-phosphate acyltransferase
3. LysoPA(i-12:0/0:0) + Isoheptadecanoyl-CoA => PA(i-12:0/i-17:0) + Coenzyme A; catalysed by 1-Acyl-sn-glycerol-3-phosphate acyltransferase epsilon
4. Cytidine triphosphate + PA(i-12:0/i-17:0) => Pyrophosphate + CDP-DG(i-12:0/i-17:0); catalysed by Phosphatidate cytidylyltransferase 2
5. CDP-DG(i-12:0/i-17:0) + Glycerol 3-phosphate => PGP(i-12:0/i-17:0) + Cytidine monophosphate; catalysed by CDP-diacylglycerol--glycerol-3-phosphate 3-phosphatidyltransferase, mitochondrial

Proteins
Glycerol-3-phosphate dehydrogenase [NAD(+)], cytoplasmic (Gpd1, P13707); 1-Acyl-sn-glycerol-3-phosphate acyltransferase epsilon (Agpat5, Q9D1E8); Phosphatidate cytidylyltransferase 2 (Cds2, Q99L43); CDP-diacylglycerol--glycerol-3-phosphate 3-phosphatidyltransferase, mitochondrial (Pgs1, Q8BHF7); Phosphatidylglycerophosphatase and protein-tyrosine phosphatase 1 (Ptpmt1, Q66GT5)

Metabolites
CDP-DG(a-21:0/a-17:0); CDP-DG(i-12:0/i-17:0); Cytidine monophosphate; Cytidine triphosphate; Dihydroxyacetone phosphate; Glycerol 3-phosphate; Isododecanoyl-CoA; Isoheptadecanoyl-CoA; LysoPA(i-12:0/0:0); NAD; NADH; PA(i-12:0/i-17:0); PG(16:0/16:0); PGP(i-12:0/i-17:0)

References
PMID 3027100, PMID 3755721, PMID 3015943, PMID 1721057, PMID 16682971, PMID 16141072